Shigella_2 (cgj-tang/MAMBO_MCMC_run): genome-scale metabolic model of Shigella boydii CDC 3083-94
File Shigella_2.xml in the GitHub repository cgj-tang/MAMBO_MCMC_run.

The model has 1714 reactions, 1615 metabolites and 1077 genes. Metabolites by compartment: cytosol_0 1472, extracellular_0 143.
The model file names no subsystems; reactions are grouped by the subsystem or pathway that their identifiers have in BiGG, VMH, KEGG or MetaCyc, so a group may be only a fragment of its pathway.

Subsystems (reactions, genes):
- Reactions with no subsystem: 417, 288
- Transport: 174, 259
- Exchange and demand reactions: 146, 0
- Purine metabolism: 65, 49
- Pyrimidine metabolism: 64, 51
- Arginine and proline metabolism: 32, 42
- Fatty acid biosynthesis: 28, 10
- Glycolysis / Gluconeogenesis: 24, 44
- Porphyrin and chlorophyll metabolism: 24, 19
- Glycine, serine and threonine metabolism: 24, 43
- Alanine, aspartate and glutamate metabolism: 20, 28
- Amino sugar and nucleotide sugar metabolism: 20, 18
- Phenylalanine, tyrosine and tryptophan biosynthesis: 20, 25
- Cysteine and methionine metabolism: 19, 19
- Pentose and glucuronate interconversions: 19, 25
- Fatty acid elongation: 18, 5
- Lipopolysaccharide biosynthesis: 18, 16
- Pyruvate metabolism: 17, 25
- Glyoxylate and dicarboxylate metabolism: 17, 28
- Ubiquinone and other terpenoid-quinone biosynthesis: 17, 18
- Pentose phosphate pathway: 17, 23
- Fructose and mannose metabolism: 16, 20
- Folate biosynthesis: 15, 13
- Pantothenate and CoA biosynthesis: 15, 12
- Nicotinate and nicotinamide metabolism: 15, 21
- Histidine metabolism: 14, 12
- Terpenoid backbone biosynthesis: 14, 10
- Starch and sucrose metabolism: 13, 21
- Propanoate metabolism: 13, 19
- Vitamin B6 metabolism: 12, 13
- Tyrosine metabolism: 12, 15
- Galactose metabolism: 12, 11
- Lysine degradation: 11, 9
- Citrate cycle (TCA cycle): 11, 13
- Valine, leucine and isoleucine biosynthesis: 11, 7
- Glycerophospholipid metabolism: 10, 14
- Biosynthesis of unsaturated fatty acids: 10, 2
- One carbon pool by folate: 10, 7
- Glutathione metabolism: 9, 15
- Riboflavin metabolism: 9, 6
- Ascorbate and aldarate metabolism: 9, 8
- Valine, leucine and isoleucine degradation: 9, 9
- Tryptophan metabolism: 8, 5
- Thiamine metabolism: 8, 7
- beta-Alanine metabolism: 8, 13
- Lysine biosynthesis: 8, 6
- Naphthalene degradation: 8, 9
- Peptidoglycan biosynthesis: 7, 5
- Streptomycin biosynthesis: 6, 9
- Primary bile acid biosynthesis: 6, 6
- Phenylalanine metabolism: 6, 9
- Nitrogen metabolism: 6, 6
- Inositol phosphate metabolism: 6, 4
- Anthocyanin biosynthesis: 6, 1
- Methane metabolism: 5, 11
- Taurine and hypotaurine metabolism: 5, 10
- Aminobenzoate degradation: 5, 5
- Fatty Acid Degradation: 5, 12
- Geraniol degradation: 5, 4
- Biotin metabolism: 5, 6
- Phenylpropanoid biosynthesis: 4, 1
- Retinol metabolism: 4, 8
- Carbon fixation in photosynthetic organisms: 4, 7
- D-Glutamine and D-glutamate metabolism: 4, 5
- Isoquinoline alkaloid biosynthesis: 4, 2
- Sulfur metabolism: 4, 6
- Drug metabolism - other enzymes: 4, 5
- Limonene and pinene degradation: 3, 3
- alpha-Linolenic acid metabolism: 3, 2
- Glycerolipid metabolism: 3, 10
- Cyanoamino acid metabolism: 3, 6
- Ether lipid metabolism: 3, 2
- superpathway of chorismate metabolism: 3, 3
- Polycyclic aromatic hydrocarbon degradation: 3, 2
- Butanoate metabolism: 3, 3
- Chloroalkane and chloroalkene degradation: 3, 9
- Drug metabolism - cytochrome P450: 3, 7
- Biosynthesis of siderophore group nonribosomal peptides: 2, 2
- Flavone and flavonol biosynthesis: 2, 2
- glycerol-3-phosphate to cytochrome bo oxidase electron transfer: 2, 3
- Lipid A-core biosynthesis (E. coli K-12): 2, 2
- Carbon fixation pathways in prokaryotes: 2, 10
- Steroid biosynthesis: 2, 1
- Arachidonic acid metabolism: 2, 1
- D-Arginine and D-ornithine metabolism: 2, 2
- sophoraflavanone G biosynthesis: 2, 2
- Selenocompound metabolism: 2, 2
- adenosylcobalamin biosynthesis II (aerobic): 2, 1
- D-Alanine metabolism: 2, 3
- aerobic respiration I (cytochrome c): 2, 10
- Carotenoid biosynthesis: 2, 2
- Zeatin biosynthesis: 2, 1
- long-chain fatty acid activation: 2, 1
- methylglyoxal degradation VI: 1, 2
- S-adenosyl-L-methionine cycle I: 1, 1
- superpathway of purines degradation in plants: 1, 1
- homospermidine biosynthesis: 1, 1
- superpathway of (Kdo)2-lipid A biosynthesis: 1, 2
- (aminomethyl)phosphonate degradation: 1, 1
- kievitone detoxification: 1, 3
- Tropane, piperidine and pyridine alkaloid biosynthesis: 1, 1
- Phosphonate and phosphinate metabolism: 1, 1
- anaerobic aromatic compound degradation (Thauera aromatica): 1, 2
- iron reduction and absorption: 1, 1
- 2-deoxy-D-glucose 6-phosphate degradation: 1, 1
- spermine and spermidine degradation I: 1, 1
- pyruvate fermentation to opines: 1, 1
- 2-O-alpha-mannosyl-D-glycerate degradation: 1, 2
- Sphingolipid metabolism: 1, 2
- fructan biosynthesis: 1, 1
- glycerol degradation I: 1, 1
- citrate lyase activation: 1, 1
- superpathway of phospholipid biosynthesis I (bacteria): 1, 1
- Clavulanic acid biosynthesis: 1, 1
- Lipoic acid metabolism: 1, 2
- Indole alkaloid biosynthesis: 1, 1
- superoxide radicals degradation: 1, 3
- TCA cycle VII (acetate-producers): 1, 1
- glucose and glucose-1-phosphate degradation: 1, 1
- rubber biosynthesis: 1, 1
- Polyketide sugar unit biosynthesis: 1, 1
- galactitol degradation: 1, 1
- glycerol degradation V: 1, 3
- formaldehyde oxidation II (glutathione-dependent): 1, 1
- heterolactic fermentation: 1, 1
- superpathway of phospholipid biosynthesis II (plants): 1, 1
- ATP biosynthesis: 1, 6
- Penicillin and cephalosporin biosynthesis: 1, 1
- Caprolactam degradation: 1, 2
- superpathway of methylglyoxal degradation: 1, 2
- L-methionine degradation II: 1, 1
- Toluene degradation: 1, 2
- ophiobolin F biosynthesis: 1, 1
- Synthesis and degradation of ketone bodies: 1, 1
- Benzoate degradation: 1, 2
- Metabolism of xenobiotics by cytochrome P450: 1, 7
- Glycosphingolipid biosynthesis - ganglio series: 1, 1
- pyruvate to cytochrome bo oxidase electron transfer: 1, 1
- vicianin bioactivation: 1, 3
- L-lysine biosynthesis V: 1, 1
- Sesquiterpenoid and triterpenoid biosynthesis: 1, 1
- cinnamate esters biosynthesis: 1, 1
- Atrazine degradation: 1, 1
- superpathway of cytosolic glycolysis (plants), pyruvate dehydrogenase and TCA cycle: 1, 2
- Styrene degradation: 1, 1
- trehalose biosynthesis I: 1, 1
- arsenic detoxification (mammals): 1, 1
- sedoheptulose bisphosphate bypass: 1, 1
- L-cysteine degradation III: 1, 1
- superpathway of purine nucleotides de novo biosynthesis II: 1, 1
- pentose phosphate pathway (oxidative branch) I: 1, 1
- Monoterpenoid biosynthesis: 1, 1
- 2'-deoxymugineic acid phytosiderophore biosynthesis: 1, 1
- L-leucine degradation I: 1, 0

Biomass reaction GramNegativeBiomass auto biomass: 35.5403 H2O + 40.1102 ATP + 0.00309647 NAD + 0.00309647 NADP + 0.00309647 CoA + 0.00309647 FAD + 0.00309647 Pyridoxal phosphate + 0.00309647 S-Adenosyl-L-methionine + 0.219088 L-Glutamate + 0.00309647 Heme + 0.00309647 Mn2+ + 0.50987 Glycine + 0.00309647 Zn2+ + 0.427934 L-Alanine + 0.135407 GTP + 0.285438 L-Lysine + 0.200831 L-Aspartate + 0.00309647 GSH + 0.00309647 Sulfate + 0.246697 L-Arginine + 0.0841036 CTP + 0.219088 L-Glutamine + 0.179456 L-Serine + 0.00309647 TPP + 0.00309647 Cu2+ + 0.127801 L-Methionine + 0.0908319 UTP + 0.00309647 Ca2+ + 0.0472019 L-Tryptophan + 0.154519 L-Phenylalanine + 0.120677 L-Tyrosine + 0.0761465 L-Cysteine + 0.00309647 Tetrahydrofolate + 0.00309647 Cl- + 0.375389 L-Leucine + 0.0157001 dATP + 0.00309647 Putrescine + 0.0792636 L-Histidine + 0.184355 L-Proline + 0.200831 L-Asparagine + 0.00309647 Co2+ + 0.352233 L-Valine + 0.211073 L-Threonine + 0.00309647 Calomide + 0.00309647 10-Formyltetrahydrofolate + 0.00309647 K+ + 0.00309647 Riboflavin + 0.0163409 dGTP + 0.00309647 Mg + 0.00309647 Spermidine + 0.241799 L-Isoleucine + 0.00309647 5-Methyltetrahydrofolate + 0.0163409 dCTP + 0.0157001 TTP + 0.00309647 Siroheme + 0.0250106 Bactoprenyl diphosphate + 0.00309647 Fe2+ + 0.00309647 fe3 + 0.00309647 ACP + 0.00309647 2-Demethylmenaquinone 8 + 0.0250106 core oligosaccharide lipid A + 0.00309647 Menaquinone 8 + 0.010648 phosphatidylethanolamine dioctadecanoyl + 0.010648 Phosphatidylglycerol dioctadecanoyl + 0.00309647 Ubiquinone-8 + 0.0250106 Peptidoglycan polymer (n subunits) + 0.010648 Diisoheptadecanoylphosphatidylethanolamine + 0.010648 Dianteisoheptadecanoylphosphatidylethanolamine + 0.010648 Diisoheptadecanoylphosphatidylglycerol + 0.010648 Dianteisoheptadecanoylphosphatidylglycerol + 0.010648 Stearoylcardiolipin (B. subtilis) + 0.010648 Isoheptadecanoylcardiolipin (B. subtilis) + 0.010648 Anteisoheptadecanoylcardiolipin (B. subtilis) + Protein biosynthesis + DNA replication + RNA transcription => 40 ADP + 39.9969 Phosphate + 0.4846 PPi + 40 H+ + 0.00309647 Dimethylbenzimidazole + 0.00309647 Cobinamide + Biomass + 0.00309647 apo-ACP + 0.0250106 Peptidoglycan polymer (n-1 subunits)